AGORA2 Escherichia coli 2730450: Glycerophospholipid metabolism (part 1 of 2)
Organism: Escherichia coli 2730450
207 reactions and 70 genes.

- 2-Acyl-1-(1-Alkenyl)-Sn-Glycero-3-Phosphate + H2O <=> 1-Alkenyl-2-acylglycerol + 2 H+ + phosphate in the cytosol. 2-Acyl-1-(1-alkenyl)-sn-glycero-3-phosphate hydrolase, encoded by WP_001299673.1.
- 1-Alkenyl-2-acylglycerol + CDPcholine <=> Choline plasmalogen + CMP + H+ in the cytosol. CDPcholine:1-alkenyl-2-acylglycerol cholinephosphotransferase, encoded by WP_001394434.1.
- 1-alkyl-sn-glycerol 3-phosphate(1-) + Acetyl-CoA + H+ <=> 2-Acetyl-1-alkyl-sn-glycero-3-phosphate + CoA in the cytosol. Acetyl-CoA:1-alkyl-sn-glycero-3-phosphate 2-O-acetyltransferase, encoded by WP_001397370.1 or EC2730450_RS11105.
- 14-methyl-hexa-decanoyl-ACP + CoA <=> acyl carrier protein + fa12coa,Anteiso-C17:0 CoA Anteisoheptadecanoyl-CoA in the cytosol. 14-methyl-hexa-decanoyl-ACP[acyl-carrier-protein] transferase (EC 2.3.1.180), encoded by EC2730450_RS07435. MetaNetX MNXR53361.
- 2-methylbutanoyl-CoA(4-) + acyl carrier protein <=> 2-methylbutanoyl-ACP,2-methylbutyryl-ACP + CoA in the cytosol. 2-methylbutanoyl-CoA[acyl-carrier-protein] transferase (EC 2.3.1.180), encoded by EC2730450_RS07435. MetaNetX MNXR53357.
- 12-methyl-tetra-decanoyl-ACP + CoA <=> acyl carrier protein + fa4coa,Anteiso-C15:0 CoA Anteisopentadecanoyl-CoA in the cytosol. 12-methyl-tetra-decanoyl-ACP[acyl-carrier-protein] transferase (EC 2.3.1.180), encoded by EC2730450_RS07435. MetaNetX MNXR53360.
- acyl carrier protein + isobutyryl-CoA(4-) <=> 2-methylpropionyl-ACP,isobutyryl-ACP + CoA in the cytosol. 2-methylpropionyl-CoA[acyl-carrier-protein] transferase (EC 2.3.1.180), encoded by EC2730450_RS07435. MetaNetX MNXR53359.
- 14-methyl-pentadecanoyl-ACP + CoA <=> acyl carrier protein + fa6coa,Iso-C16:0 CoA Isohexadecanoyl-CoA in the cytosol. 14-methyl-pentadecanoyl-ACP[acyl-carrier-protein] transferase (EC 2.3.1.180), encoded by EC2730450_RS07435. MetaNetX MNXR53365.
- 15-methyl-hexa-decanoyl-ACP + CoA <=> acyl carrier protein + fa11coa, Iso-C17:0 CoA Isoheptadecanoyl-CoA in the cytosol. 15-methyl-hexa-decanoyl-ACP[acyl-carrier-protein] transferase (EC 2.3.1.180), encoded by EC2730450_RS07435. MetaNetX MNXR53363.
- 13-methyl-tetra-decanoyl-ACP + CoA <=> acyl carrier protein + fa3coa,Iso-C15:0 CoA Isopentadecanoyl-CoA in the cytosol. 13-methyl-tetra-decanoyl-ACP[acyl-carrier-protein] transferase (EC 2.3.1.180), encoded by EC2730450_RS07435. MetaNetX MNXR53362.
- 12-methyl-tridecanoyl-ACP + CoA <=> acyl carrier protein + fa1coa,Iso-C14:0 CoA Isotetradecanoyl-CoA in the cytosol. 12-methyl-tridecanoyl-ACP[acyl-carrier-protein] transferase (EC 2.3.1.180), encoded by EC2730450_RS07435. MetaNetX MNXR53364.
- acyl carrier protein + Isovaleryl-CoA <=> 3-methylbutanoyl-ACP,isovaleryl-ACP + CoA in the cytosol. 3-methylbutanoyl-CoA[acyl-carrier-protein] transferase (EC 2.3.1.180), encoded by EC2730450_RS07435. MetaNetX MNXR53358.
- CoA + Palmitoyl-ACP (n-C16:0ACP) <=> acyl carrier protein + Palmitoyl-CoA (n-C16:0CoA) in the cytosol. hexadecanoyl-ACP[acyl-carrier-protein] transferase (EC 2.3.1.180), encoded by EC2730450_RS07435. MetaNetX MNXR78083.
- CoA + Octadecanoyl-ACP (n-C18:0ACP) <=> acyl carrier protein + Stearoyl-CoA (n-C18:0CoA) in the cytosol. stearyl-ACP[acyl-carrier-protein] transferase (EC 2.3.1.180), encoded by EC2730450_RS07435. MetaNetX MNXR53368.
- CoA + Myristoyl-ACP (n-C14:0ACP) <=> acyl carrier protein + Tetradecanoyl-CoA (n-C14:0CoA) in the cytosol. tetradecanoyl-ACP[acyl-carrier-protein] transferase (EC 2.3.1.180), encoded by EC2730450_RS07435. MetaNetX MNXR53366.
- 1-tetradecanoyl-sn-glycerol 3-phosphate + Tetradecanoyl-CoA (n-C14:0CoA) => CoA + 1,2-ditetradecanoyl-sn-glycerol 3-phosphate in the cytosol. myristoyl-1-acylglycerol-3-phosphate O-acyltransferase (EC 2.3.1.51), encoded by EC2730450_RS18055 or WP_000965722.1. MetaNetX MNXR94333.
- CTP + H+ + 1,2-ditetradecanoyl-sn-glycerol 3-phosphate => CDP-1,2-ditetradecanoylglycerol + Diphosphate in the cytosol. CDP-diacylglycerol synthetase (n-C14:0) (EC 2.7.7.41), encoded by WP_000922437.1 or EC2730450_RS02465. MetaNetX MNXR82152.
- CDP-1,2-ditetradecanoylglycerol + H2O => CMP + 2 H+ + 1,2-ditetradecanoyl-sn-glycerol 3-phosphate in the cytosol. CDP-Diacylglycerol pyrophostatase (n-C14:0) (EC 3.6.1.26), encoded by EC2730450_RS23010. MetaNetX MNXR81884.
- CDP-1,2-ditetradecanoylglycerol + Glycerol 3-phosphate => CMP + H+ + Phosphatidylglycerophosphate (ditetradecanoyl, n-C14:0) in the cytosol. Phosphatidylglycerol synthase (n-C14:0) (EC 2.7.8.5), encoded by WP_001160187.1 or EC2730450_RS09350. MetaNetX MNXR69693.
- H2O + Phosphatidylglycerophosphate (ditetradecanoyl, n-C14:0) => Phosphatidylglycerol (ditetradecanoyl, n-C14:0) + phosphate in the cytosol. phosphatidylglycerol phosphate phosphatase (n-C14:0) (EC 3.1.3.27), encoded by (WP_001393820.1 or EC2730450_RS03890) or (WP_001256538.1 or EC2730450_RS08665). MetaNetX MNXR94243.
- 2 Phosphatidylglycerol (ditetradecanoyl, n-C14:0) <=> cardiolipin (tetratetradecanoyl, n-C14:0) + Glycerol in the cytosol. myristoyl-cardiolipin synthase (EC 2.7.8.-), encoded by EC2730450_RS08245 or EC2730450_RS05835. MetaNetX MNXR94338.
- 2 Phosphatidylglycerol (dihexadecanoyl, n-C16:0) <=> cardiolipin (tetrahexadecanoyl, n-C16:0) + Glycerol in the cytosol. palmitoyl-cardiolipin synthase (EC 2.7.8.-), encoded by EC2730450_RS08245 or EC2730450_RS05835. MetaNetX MNXR80553.
- 2 Phosphatidylglycerol (dioctadecanoyl, n-C18:0) <=> cardiolipin (tetraoctadecanoyl, n-C18:0) + Glycerol in the cytosol. stearoyl-cardiolipin synthase (EC 2.7.8.-), encoded by EC2730450_RS08245 or EC2730450_RS05835. MetaNetX MNXR80555.
- 2 Phosphatidylglycerol (12-methyl-tetradecanoyl, anteiso-C15) <=> cardiolipin (12-methyl-tetradecanoyl, anteiso-C15) + Glycerol in the cytosol. anteisopentadecanoyl-cardiolipin synthase (EC 2.7.8.-), encoded by EC2730450_RS05835 or EC2730450_RS08245. MetaNetX MNXR80560.
- 2 Phosphatidylglycerol (14-methyl-hexadecanoyl, anteiso-C17) <=> cardiolipin (14-methyl-hexadecanoyl, anteiso-C17) + Glycerol in the cytosol. anteisoheptadecanoyl-cardiolipin synthase (EC 2.7.8.-), encoded by EC2730450_RS05835 or EC2730450_RS08245. MetaNetX MNXR80557.
- 2 Phosphatidylglycerol (12-methyltridecanoyl, iso-C14) <=> cardiolipin (12-methyl-tridecanoyl, iso-C14) + Glycerol in the cytosol. isotetradecanoyl-cardiolipin synthase (EC 2.7.8.-), encoded by EC2730450_RS08245 or EC2730450_RS05835. MetaNetX MNXR80558.
- 2 Phosphatidylglycerol (13-methyltetradecanoyl, iso-C15) <=> cardiolipin (13-methyl-tetradecanoyl, iso-C15) + Glycerol in the cytosol. isopentadecanoyl-cardiolipin synthase (EC 2.7.8.-), encoded by EC2730450_RS05835 or EC2730450_RS08245. MetaNetX MNXR80559.
- 2 Phosphatidylglycerol (14-methylpentadecanoyl, iso-C16) <=> cardiolipin (14-methyl-pentadecanoyl, iso-C16) + Glycerol in the cytosol. isohexadecanoyl-cardiolipin synthase (EC 2.7.8.-), encoded by EC2730450_RS05835 or EC2730450_RS08245. MetaNetX MNXR80561.
- 2 Phosphatidylglycerol (15-methyl-hexadecanoyl, iso-C17) <=> cardiolipin (15-methyl-hexadecanoyl, iso-C17) + Glycerol in the cytosol. isoheptadecanoyl-cardiolipin synthase (EC 2.7.8.-), encoded by EC2730450_RS05835 or EC2730450_RS08245. MetaNetX MNXR80556.
- Glycerol + NAD+ => glycerone + H+ + NADH in the cytosol. Glycerol dehydrogenase (EC 1.1.1.6), encoded by (EC2730450_RS04715 or EC2730450_RS23160 or WP_000374004.1) or (EC2730450_RS23160 or EC2730450_RS04715 or WP_000374004.1). MetaNetX MNXR69172.
- ATP + Glycerol => ADP + Glycerol 3-phosphate + H+ in the cytosol. Glycerol Kinase (EC 2.7.1.30), encoded by WP_000136788.1 or EC2730450_RS23050. Rhea 21647; KEGG R00847; MetaNetX MNXR100348.
- Dodecanoyl-ACP (n-C12:0ACP) + Glycerol 3-phosphate => 1-acyl-sn-glycerol 3-phosphate(2-) + acyl carrier protein in the cytosol. glycerol-3-phosphate acyltransferase (C12:0) (EC 2.3.1.15), encoded by (EC2730450_RS23600 or WP_001272796.1) or (EC2730450_RS07425 and EC2730450_RS18265). MetaNetX MNXR55513.
- 1-acyl-sn-glycerol 3-phosphate(2-) + Dodecanoyl-ACP (n-C12:0ACP) => acyl carrier protein + 1,2-didodecanoyl-sn-glycerol 3-phosphate in the cytosol. 1-tetradecanoyl-sn-glycerol 3-phosphate O-acyltransferase (n-C12:0) (EC 2.3.1.51), encoded by EC2730450_RS18055 or WP_000965722.1. MetaNetX MNXR68311.
- CTP + H+ + 1,2-didodecanoyl-sn-glycerol 3-phosphate => CDP-1,2-didodecanoylglycerol + Diphosphate in the cytosol. CDP-diacylglycerol synthetase (n-C12:0) (EC 2.7.7.41), encoded by WP_000922437.1 or EC2730450_RS02465. MetaNetX MNXR68647.
- CDP-1,2-didodecanoylglycerol + H2O => CMP + 2 H+ + 1,2-didodecanoyl-sn-glycerol 3-phosphate in the cytosol. CDP-Diacylglycerol pyrophostatase (n-C12:0) (EC 3.6.1.26), encoded by EC2730450_RS23010. MetaNetX MNXR68488.
- CDP-1,2-didodecanoylglycerol + Glycerol 3-phosphate => CMP + H+ + Phosphatidylglycerophosphate (didodecanoyl, n-C12:0) in the cytosol. Phosphatidylglycerol synthase (n-C12:0) (EC 2.7.8.5), encoded by WP_001160187.1 or EC2730450_RS09350. MetaNetX MNXR69692.
- H2O + Phosphatidylglycerophosphate (didodecanoyl, n-C12:0) => Phosphatidylglycerol (didodecanoyl, n-C12:0) + phosphate in the cytosol. phosphatidylglycerol phosphate phosphatase (n-C14:0) (EC 3.1.3.27), encoded by (EC2730450_RS03890 or WP_001393820.1) or (EC2730450_RS08665 or WP_001256538.1). MetaNetX MNXR69680.
- CDP-1,2-didodecanoylglycerol + L-serine => CMP + H+ + phosphatidylserine (didodecanoyl, n-C12:0) in the cytosol. Phosphatidylserine syntase (n-C12:0) (EC 2.7.8.8), encoded by EC2730450_RS15270. MetaNetX MNXR69812.
- H+ + phosphatidylserine (didodecanoyl, n-C12:0) => CO2 + phosphatidylethanolamine (didodecanoyl, n-C12:0) in the cytosol. Phosphatidylserine decarboxylase (n-C12:0) (EC 4.1.1.65), encoded by EC2730450_RS24205. MetaNetX MNXR84034.
- 1-acyl-sn-glycerol 3-phosphate(2-) + H2O => laurate + Glycerol 3-phosphate + H+ in the cytosol. Lysophospholipase L1 (2-acylglycerophosphotidate, n-C12:0) (EC 3.1.1.5), encoded by WP_000487640.1 or EC2730450_RS22550. MetaNetX MNXR3269.
- Glycerol 3-phosphate + Myristoyl-ACP (n-C14:0ACP) => 1-tetradecanoyl-sn-glycerol 3-phosphate + acyl carrier protein in the cytosol. glycerol-3-phosphate acyltransferase (C14:0) (EC 2.3.1.15), encoded by (WP_001272796.1 or EC2730450_RS23600) or (EC2730450_RS07425 and EC2730450_RS18265). MetaNetX MNXR69065.
- 1-tetradecanoyl-sn-glycerol 3-phosphate + Myristoyl-ACP (n-C14:0ACP) => acyl carrier protein + 1,2-ditetradecanoyl-sn-glycerol 3-phosphate in the cytosol. 1-tetradecanoyl-sn-glycerol 3-phosphate O-acyltransferase (n-C14:0) (EC 2.3.1.51), encoded by WP_000965722.1 or EC2730450_RS18055. MetaNetX MNXR81582.
- 1-tetradecanoyl-sn-glycerol 3-phosphate + H2O => Glycerol 3-phosphate + H+ + tetradecanoate (n-C14:0) in the cytosol. Lysophospholipase L1 (2-acylglycerophosphotidate, n-C14:0) (EC 3.1.1.5), encoded by WP_000487640.1 or EC2730450_RS22550. MetaNetX MNXR3270.
- Glycerol 3-phosphate + cis-tetradec-7-enoyl-[acyl-carrier protein] (n-C14:1) => 1-tetradec-7-enoyl-sn-glycerol 3-phosphate + acyl carrier protein in the cytosol. glycerol-3-phosphate acyltransferase (C14:1) (EC 2.3.1.15), encoded by (EC2730450_RS23600 or WP_001272796.1) or (EC2730450_RS18265 and EC2730450_RS07425). MetaNetX MNXR69066.
- 1-tetradec-7-enoyl-sn-glycerol 3-phosphate + cis-tetradec-7-enoyl-[acyl-carrier protein] (n-C14:1) => acyl carrier protein + 1,2-ditetradec-7-enoyl-sn-glycerol 3-phosphate in the cytosol. 1-tetradec-7-enoyl-sn-glycerol 3-phosphate O-acyltransferase (n-C14:1) (EC 2.3.1.51), encoded by WP_000965722.1 or EC2730450_RS18055. MetaNetX MNXR68313.
- CTP + H+ + 1,2-ditetradec-7-enoyl-sn-glycerol 3-phosphate => CDP-1,2-ditetradec-7-enoylglycerol + Diphosphate in the cytosol. CDP-diacylglycerol synthetase (n-C14:1) (EC 2.7.7.41), encoded by WP_000922437.1 or EC2730450_RS02465. MetaNetX MNXR68649.
- CDP-1,2-ditetradec-7-enoylglycerol + H2O => CMP + 2 H+ + 1,2-ditetradec-7-enoyl-sn-glycerol 3-phosphate in the cytosol. CDP-Diacylglycerol pyrophostatase (n-C14:1) (EC 3.6.1.26), encoded by EC2730450_RS23010. MetaNetX MNXR68490.
- CDP-1,2-ditetradec-7-enoylglycerol + Glycerol 3-phosphate => CMP + H+ + Phosphatidylglycerophosphate (ditetradec-7-enoyl, n-C14:1) in the cytosol. Phosphatidylglycerol synthase (n-C14:1) (EC 2.7.8.5), encoded by EC2730450_RS09350 or WP_001160187.1. MetaNetX MNXR69694.
- H2O + Phosphatidylglycerophosphate (ditetradec-7-enoyl, n-C14:1) => Phosphatidylglycerol (ditetradec-7-enoyl, n-C14:1) + phosphate in the cytosol. phosphatidylglycerol phosphate phosphatase (n-C14:1) (EC 3.1.3.27), encoded by (WP_001393820.1 or EC2730450_RS03890) or (EC2730450_RS08665 or WP_001256538.1). MetaNetX MNXR94244.
- CDP-1,2-ditetradec-7-enoylglycerol + L-serine => CMP + H+ + phosphatidylserine (ditetradec-7-enoyl, n-C14:1) in the cytosol. Phosphatidylserine syntase (n-C14:1) (EC 2.7.8.8), encoded by EC2730450_RS15270. MetaNetX MNXR69814.
- H+ + phosphatidylserine (ditetradec-7-enoyl, n-C14:1) => CO2 + phosphatidylethanolamine (ditetradec-7-enoyl, n-C14:1) in the cytosol. Phosphatidylserine decarboxylase (n-C14:1) (EC 4.1.1.65), encoded by EC2730450_RS24205. MetaNetX MNXR94266.
- 1-tetradec-7-enoyl-sn-glycerol 3-phosphate + H2O => Glycerol 3-phosphate + H+ + tetradecenoate (n-C14:1) in the cytosol. Lysophospholipase L1 (2-acylglycerophosphotidate, n-C14:1) (EC 3.1.1.5), encoded by EC2730450_RS22550 or WP_000487640.1. MetaNetX MNXR69333.
- Glycerol 3-phosphate + Palmitoyl-ACP (n-C16:0ACP) => 1-hexadecanoyl-sn-glycerol 3-phosphate + acyl carrier protein in the cytosol. glycerol-3-phosphate acyltransferase (C16:0) (EC 2.3.1.15), encoded by (WP_001272796.1 or EC2730450_RS23600) or (EC2730450_RS07425 and EC2730450_RS18265). MetaNetX MNXR69067.
- 1-hexadecanoyl-sn-glycerol 3-phosphate + Palmitoyl-CoA (n-C16:0CoA) => CoA + 1,2-dihexadecanoyl-sn-glycerol 3-phosphate in the cytosol. palmitoyl-1-acylglycerol-3-phosphate O-acyltransferase (EC 2.3.1.51), encoded by WP_000965722.1 or EC2730450_RS18055. MetaNetX MNXR94332.
- CTP + H+ + 1,2-dihexadecanoyl-sn-glycerol 3-phosphate => CDP-1,2-dihexadecanoylglycerol + Diphosphate in the cytosol. CDP-diacylglycerol synthetase (n-C16:0) (EC 2.7.7.41), encoded by EC2730450_RS02465 or WP_000922437.1. MetaNetX MNXR82153.
- CDP-1,2-dihexadecanoylglycerol + H2O => CMP + 2 H+ + 1,2-dihexadecanoyl-sn-glycerol 3-phosphate in the cytosol. CDP-Diacylglycerol pyrophostatase (n-C16:0) (EC 3.6.1.26), encoded by EC2730450_RS23010. MetaNetX MNXR81885.
- CDP-1,2-dihexadecanoylglycerol + Glycerol 3-phosphate => CMP + H+ + Phosphatidylglycerophosphate (dihexadecanoyl, n-C16:0) in the cytosol. Phosphatidylglycerol synthase (n-C16:0) (EC 2.7.8.5), encoded by EC2730450_RS09350 or WP_001160187.1. MetaNetX MNXR69695.
- H2O + Phosphatidylglycerophosphate (dihexadecanoyl, n-C16:0) => Phosphatidylglycerol (dihexadecanoyl, n-C16:0) + phosphate in the cytosol. phosphatidylglycerol phosphate phosphatase (n-C16:0) (EC 3.1.3.27), encoded by (WP_001393820.1 or EC2730450_RS03890) or (EC2730450_RS08665 or WP_001256538.1). MetaNetX MNXR69683.
- CDP-1,2-dihexadecanoylglycerol + L-serine => CMP + H+ + phosphatidylserine (dihexadecanoyl, n-C16:0) in the cytosol. Phosphatidylserine syntase (n-C16:0) (EC 2.7.8.8), encoded by EC2730450_RS15270. MetaNetX MNXR69815.
- H+ + phosphatidylserine (dihexadecanoyl, n-C16:0) => CO2 + phosphatidylethanolamine (dihexadecanoyl, n-C16:0) in the cytosol. Phosphatidylserine decarboxylase (n-C16:0) (EC 4.1.1.65), encoded by EC2730450_RS24205. MetaNetX MNXR69804.
- 1-hexadecanoyl-sn-glycerol 3-phosphate + Palmitoyl-ACP (n-C16:0ACP) => acyl carrier protein + 1,2-dihexadecanoyl-sn-glycerol 3-phosphate in the cytosol. 1-hexadecanoyl-sn-glycerol 3-phosphate O-acyltransferase (n-C16:0) (EC 2.3.1.51), encoded by WP_000965722.1 or EC2730450_RS18055. MetaNetX MNXR81583.
- 1-hexadecanoyl-sn-glycerol 3-phosphate + H2O => Glycerol 3-phosphate + H+ + Hexadecanoate (n-C16:0) in the cytosol. Lysophospholipase L1 (2-acylglycerophosphotidate, n-C16:0) (EC 3.1.1.5), encoded by EC2730450_RS22550 or WP_000487640.1. MetaNetX MNXR69334.
- Glycerol 3-phosphate + cis-hexadec-9-enoyl-[acyl-carrier protein] (n-C16:1) => 1-hexadec-9-enoyl-sn-glycerol 3-phosphate + acyl carrier protein in the cytosol. glycerol-3-phosphate acyltransferase (C16:1) (EC 2.3.1.15), encoded by (EC2730450_RS23600 or WP_001272796.1) or (EC2730450_RS07425 and EC2730450_RS18265). MetaNetX MNXR82925.
- 1-hexadec-9-enoyl-sn-glycerol 3-phosphate + cis-hexadec-9-enoyl-[acyl-carrier protein] (n-C16:1) => acyl carrier protein + 1,2-dihexadec-9-enoyl-sn-glycerol 3-phosphate in the cytosol. 1-hexadec-7-enoyl-sn-glycerol 3-phosphate O-acyltransferase (n-C16:1) (EC 2.3.1.51), encoded by WP_000965722.1 or EC2730450_RS18055. MetaNetX MNXR81585.
- CTP + H+ + 1,2-dihexadec-9-enoyl-sn-glycerol 3-phosphate => CDP-1,2-dihexadec-9-enoylglycerol + Diphosphate in the cytosol. CDP-diacylglycerol synthetase (n-C16:1) (EC 2.7.7.41), encoded by EC2730450_RS02465 or WP_000922437.1. MetaNetX MNXR68652.
- CDP-1,2-dihexadec-9-enoylglycerol + H2O => CMP + 2 H+ + 1,2-dihexadec-9-enoyl-sn-glycerol 3-phosphate in the cytosol. CDP-Diacylglycerol pyrophostatase (n-C16:1) (EC 3.6.1.26), encoded by EC2730450_RS23010. MetaNetX MNXR68493.
- CDP-1,2-dihexadec-9-enoylglycerol + Glycerol 3-phosphate => CMP + H+ + Phosphatidylglycerophosphate (dihexadec-9-enoyl, n-C16:1) in the cytosol. Phosphatidylglycerol synthase (n-C16:1) (EC 2.7.8.5), encoded by WP_001160187.1 or EC2730450_RS09350. MetaNetX MNXR69697.
- H2O + Phosphatidylglycerophosphate (dihexadec-9-enoyl, n-C16:1) => Phosphatidylglycerol (dihexadec-9-enoyl, n-C16:1) + phosphate in the cytosol. phosphatidylglycerol phosphate phosphatase (n-C16:1) (EC 3.1.3.27), encoded by (WP_001393820.1 or EC2730450_RS03890) or (WP_001256538.1 or EC2730450_RS08665). MetaNetX MNXR69685.
- CDP-1,2-dihexadec-9-enoylglycerol + L-serine => CMP + H+ + phosphatidylserine (dihexadec-9-enoyl, n-C16:1) in the cytosol. Phosphatidylserine syntase (n-C16:1) (EC 2.7.8.8), encoded by EC2730450_RS15270. MetaNetX MNXR69816.
- H+ + phosphatidylserine (dihexadec-9-enoyl, n-C16:1) => CO2 + phosphatidylethanolamine (dihexadec-9enoyl, n-C16:1) in the cytosol. Phosphatidylserine decarboxylase (n-C16:1) (EC 4.1.1.65), encoded by EC2730450_RS24205. MetaNetX MNXR84036.
- 1-hexadec-9-enoyl-sn-glycerol 3-phosphate + H2O => Glycerol 3-phosphate + H+ + Hexadecenoate (n-C16:1) in the cytosol. Lysophospholipase L1 (2-acylglycerophosphotidate, n-C16:1) (EC 3.1.1.5), encoded by WP_000487640.1 or EC2730450_RS22550. MetaNetX MNXR80380.
- Glycerol 3-phosphate + Octadecanoyl-ACP (n-C18:0ACP) => 1-octadecanoyl-sn-glycerol 3-phosphate + acyl carrier protein in the cytosol. glycerol-3-phosphate acyltransferase (C18:0) (EC 2.3.1.15), encoded by (WP_001272796.1 or EC2730450_RS23600) or (EC2730450_RS18265 and EC2730450_RS07425). MetaNetX MNXR82926.
- 1-octadecanoyl-sn-glycerol 3-phosphate + Stearoyl-CoA (n-C18:0CoA) => CoA + 1,2-dioctadecanoyl-sn-glycerol 3-phosphate in the cytosol. stearoyl-1-acylglycerol-3-phosphate O-acyltransferase (EC 2.3.1.51), encoded by WP_000965722.1 or EC2730450_RS18055. MetaNetX MNXR94334.
- CTP + H+ + 1,2-dioctadecanoyl-sn-glycerol 3-phosphate => CDP-1,2-dioctadecanoylglycerol + Diphosphate in the cytosol. CDP-diacylglycerol synthetase (n-C18:0) (EC 2.7.7.41), encoded by WP_000922437.1 or EC2730450_RS02465. MetaNetX MNXR82154.
- CDP-1,2-dioctadecanoylglycerol + H2O => CMP + 2 H+ + 1,2-dioctadecanoyl-sn-glycerol 3-phosphate in the cytosol. CDP-Diacylglycerol pyrophostatase (n-C18:0) (EC 3.6.1.26), encoded by EC2730450_RS23010. MetaNetX MNXR81886.
- CDP-1,2-dioctadecanoylglycerol + Glycerol 3-phosphate => CMP + H+ + Phosphatidylglycerophosphate (dioctadecanoyl, n-C18:0) in the cytosol. Phosphatidylglycerol synthase (n-C18:0) (EC 2.7.8.5), encoded by WP_001160187.1 or EC2730450_RS09350. MetaNetX MNXR69698.
- H2O + Phosphatidylglycerophosphate (dioctadecanoyl, n-C18:0) => Phosphatidylglycerol (dioctadecanoyl, n-C18:0) + phosphate in the cytosol. phosphatidylglycerol phosphate phosphatase (n-C18:0) (EC 3.1.3.27), encoded by (EC2730450_RS03890 or WP_001393820.1) or (EC2730450_RS08665 or WP_001256538.1). MetaNetX MNXR69686.
- CDP-1,2-dioctadecanoylglycerol + L-serine => CMP + H+ + phosphatidylserine (dioctadecanoyl, n-C18:0) in the cytosol. Phosphatidylserine syntase (n-C18:0) (EC 2.7.8.8), encoded by EC2730450_RS15270. MetaNetX MNXR69817.
- H+ + phosphatidylserine (dioctadecanoyl, n-C18:0) => CO2 + phosphatidylethanolamine (dioctadecanoyl, n-C18:0) in the cytosol. Phosphatidylserine decarboxylase (n-C18:0) (EC 4.1.1.65), encoded by EC2730450_RS24205. MetaNetX MNXR69806.
- 1-octadecanoyl-sn-glycerol 3-phosphate + Octadecanoyl-ACP (n-C18:0ACP) => acyl carrier protein + 1,2-dioctadecanoyl-sn-glycerol 3-phosphate in the cytosol. 1-octadecanoyl-sn-glycerol 3-phosphate O-acyltransferase (n-C18:0) (EC 2.3.1.51), encoded by EC2730450_RS18055 or WP_000965722.1. MetaNetX MNXR81586.
- 1-octadecanoyl-sn-glycerol 3-phosphate + H2O => Glycerol 3-phosphate + H+ + octadecanoate (n-C18:0) in the cytosol. Lysophospholipase L1 (2-acylglycerophosphotidate, n-C18:0) (EC 3.1.1.5), encoded by WP_000487640.1 or EC2730450_RS22550. MetaNetX MNXR69336.
- Glycerol 3-phosphate + cis-octadec-11-enoyl-[acyl-carrier protein] (n-C18:1) => 1-octadec-11-enoyl-sn-glycerol 3-phosphate + acyl carrier protein in the cytosol. glycerol-3-phosphate acyltransferase (C18:1) (EC 2.3.1.15), encoded by (EC2730450_RS23600 or WP_001272796.1) or (EC2730450_RS18265 and EC2730450_RS07425). MetaNetX MNXR82928.
- 1-octadec-11-enoyl-sn-glycerol 3-phosphate + cis-octadec-11-enoyl-[acyl-carrier protein] (n-C18:1) => acyl carrier protein + 1,2-dioctadec-11-enoyl-sn-glycerol 3-phosphate in the cytosol. 1-octadec-7-enoyl-sn-glycerol 3-phosphate O-acyltransferase (n-C18:1) (EC 2.3.1.51), encoded by EC2730450_RS18055 or WP_000965722.1. MetaNetX MNXR81588.
- CTP + H+ + 1,2-dioctadec-11-enoyl-sn-glycerol 3-phosphate => CDP-1,2-dioctadec-11-enoylglycerol + Diphosphate in the cytosol. CDP-diacylglycerol synthetase (n-C18:1) (EC 2.7.7.41), encoded by EC2730450_RS02465 or WP_000922437.1. MetaNetX MNXR68654.
- CDP-1,2-dioctadec-11-enoylglycerol + H2O => CMP + 2 H+ + 1,2-dioctadec-11-enoyl-sn-glycerol 3-phosphate in the cytosol. CDP-Diacylglycerol pyrophostatase (n-C18:1) (EC 3.6.1.26), encoded by EC2730450_RS23010. MetaNetX MNXR68495.
- CDP-1,2-dioctadec-11-enoylglycerol + Glycerol 3-phosphate => CMP + H+ + Phosphatidylglycerophosphate (dioctadec-11-enoyl, n-C18:1) in the cytosol. Phosphatidylglycerol synthase (n-C18:1) (EC 2.7.8.5), encoded by EC2730450_RS09350 or WP_001160187.1. MetaNetX MNXR69699.
- H2O + Phosphatidylglycerophosphate (dioctadec-11-enoyl, n-C18:1) => Phosphatidylglycerol (dioctadec-11-enoyl, n-C18:1) + phosphate in the cytosol. phosphatidylglycerol phosphate phosphatase (n-C18:1) (EC 3.1.3.27), encoded by (WP_001393820.1 or EC2730450_RS03890) or (WP_001256538.1 or EC2730450_RS08665). MetaNetX MNXR69687.
- CDP-1,2-dioctadec-11-enoylglycerol + L-serine => CMP + H+ + phosphatidylserine (dioctadec-11-enoyl, n-C18:1) in the cytosol. Phosphatidylserine syntase (n-C18:1) (EC 2.7.8.8), encoded by EC2730450_RS15270. MetaNetX MNXR69818.
- H+ + phosphatidylserine (dioctadec-11-enoyl, n-C18:1) => CO2 + phosphatidylethanolamine (dioctadec-11-enoyl, n-C18:1) in the cytosol. Phosphatidylserine decarboxylase (n-C18:1) (EC 4.1.1.65), encoded by EC2730450_RS24205. MetaNetX MNXR69807.
- 1-octadec-11-enoyl-sn-glycerol 3-phosphate + H2O => Glycerol 3-phosphate + H+ + octadecenoate (n-C18:1) in the cytosol. Lysophospholipase L1 (2-acylglycerophosphotidate, n-C18:1) (EC 3.1.1.5), encoded by EC2730450_RS22550 or WP_000487640.1. MetaNetX MNXR69337.
- fa4coa,Anteiso-C15:0 CoA Anteisopentadecanoyl-CoA + Glycerol 3-phosphate + H+ => 1-anteisopentadecanoyl-sn-glycerol 3-phosphate (12-methyl-tetradecanoyl, anteiso-C15) + CoA in the cytosol. anteisopentadecanoyl-glycerol-3-phosphate O-acyltransferase (EC 2.3.1.15), encoded by (EC2730450_RS23600 or WP_001272796.1) or (EC2730450_RS18265 and EC2730450_RS07425). MetaNetX MNXR28666.
- 1-anteisopentadecanoyl-sn-glycerol 3-phosphate (12-methyl-tetradecanoyl, anteiso-C15) + fa4coa,Anteiso-C15:0 CoA Anteisopentadecanoyl-CoA => CoA + H+ + 1,2-dianteisopentadecanoyl-sn-glycerol 3-phosphate (12-methyl-tetradecanoyl, anteiso-C15) in the cytosol. anteisopentadecanoyl-1-acylglycerol-3-phosphate O-acyltransferase (EC 2.3.1.51), encoded by EC2730450_RS18055 or WP_000965722.1. MetaNetX MNXR28675.
- CTP + H+ + 1,2-dianteisopentadecanoyl-sn-glycerol 3-phosphate (12-methyl-tetradecanoyl, anteiso-C15) => CDP-1,2-dianteisopentadecanoylglycerol (12-methyl-tetradecanoyl, anteiso-C15) + Diphosphate in the cytosol. anteisopentadecanoyl-phosphatidate cytidylyltransferase (EC 2.7.7.41), encoded by EC2730450_RS02465 or WP_000922437.1. MetaNetX MNXR80505.
- CDP-1,2-dianteisopentadecanoylglycerol (12-methyl-tetradecanoyl, anteiso-C15) + Glycerol 3-phosphate => CMP + H+ + Phosphatidylglycerophosphate (12-methyl-tetradecanoyl, anteiso-C15) in the cytosol. anteisopentadecanoyl-CDPdiacylglycerolsn-glycerol-3-phosphate 3-phosphatidyltransferase (EC 2.7.8.5), encoded by EC2730450_RS09350 or WP_001160187.1. MetaNetX MNXR28720.
- H2O + Phosphatidylglycerophosphate (12-methyl-tetradecanoyl, anteiso-C15) => Phosphatidylglycerol (12-methyl-tetradecanoyl, anteiso-C15) + phosphate in the cytosol. anteisopentadecanoyl-Phosphatidylglycerophosphate phosphohydrolase (EC 3.1.3.27), encoded by (EC2730450_RS03890 or WP_001393820.1) or (EC2730450_RS08665 or WP_001256538.1). MetaNetX MNXR28726.
- CDP-1,2-dianteisopentadecanoylglycerol (12-methyl-tetradecanoyl, anteiso-C15) + L-serine => CMP + H+ + Phosphatidylserine (12-methyl-tetradecanoyl, anteiso-C15) in the cytosol. anteisopentadecanoyl-CDPdiacylglycerol-serine O-phosphatidyltransferase (EC 2.7.8.8), encoded by EC2730450_RS15270. MetaNetX MNXR28687.
- H+ + Phosphatidylserine (12-methyl-tetradecanoyl, anteiso-C15) => CO2 + Phosphatidylethanolamine (12-methyl-tetradecanoyl, anteiso-C15) in the cytosol. anteisopentadecanoyl-phosphatidylserine decarboxylase (EC 4.1.1.65), encoded by EC2730450_RS24205. MetaNetX MNXR28693.
- fa12coa,Anteiso-C17:0 CoA Anteisoheptadecanoyl-CoA + Glycerol 3-phosphate => 1-anteisoheptadecanoyl-sn-glycerol 3-phosphate (14-methyl-hexadecanoyl, anteiso-C17) + CoA in the cytosol. anteisoheptadecanoyl-glycerol-3-phosphate O-acyltransferase (EC 2.3.1.15), encoded by (WP_001272796.1 or EC2730450_RS23600) or (EC2730450_RS07425 and EC2730450_RS18265). MetaNetX MNXR28663.
- 1-anteisoheptadecanoyl-sn-glycerol 3-phosphate (14-methyl-hexadecanoyl, anteiso-C17) + fa12coa,Anteiso-C17:0 CoA Anteisoheptadecanoyl-CoA => CoA + 1,2-dianteisoheptadecanoyl-sn-glycerol 3-phosphate (14-methyl-hexadecanoyl, anteiso-C17) in the cytosol. anteisoheptadecanoyl-1-acylglycerol-3-phosphate O-acyltransferase (EC 2.3.1.51), encoded by EC2730450_RS18055 or WP_000965722.1. MetaNetX MNXR28671.
- CTP + H+ + 1,2-dianteisoheptadecanoyl-sn-glycerol 3-phosphate (14-methyl-hexadecanoyl, anteiso-C17) => CDP-1,2-dianteisoheptadecanoylglycerol (14-methyl-hexadecanoyl, anteiso-C17) + Diphosphate in the cytosol. anteisoheptadecanoyl-phosphatidate cytidylyltransferase (EC 2.7.7.41), encoded by EC2730450_RS02465 or WP_000922437.1. MetaNetX MNXR80502.
- CDP-1,2-dianteisoheptadecanoylglycerol (14-methyl-hexadecanoyl, anteiso-C17) + Glycerol 3-phosphate => CMP + H+ + Phosphatidylglycerophosphate (14-methyl-hexadecanoyl, anteiso-C17) in the cytosol. anteisoheptadecanoyl-CDPdiacylglycerolsn-glycerol-3-phosphate 3-phosphatidyltransferase (EC 2.7.8.5), encoded by WP_001160187.1 or EC2730450_RS09350. MetaNetX MNXR28717.
- H2O + Phosphatidylglycerophosphate (14-methyl-hexadecanoyl, anteiso-C17) => Phosphatidylglycerol (14-methyl-hexadecanoyl, anteiso-C17) + phosphate in the cytosol. anteisoheptadecanoyl-Phosphatidylglycerophosphate phosphohydrolase (EC 3.1.3.27), encoded by (WP_001393820.1 or EC2730450_RS03890) or (WP_001256538.1 or EC2730450_RS08665). MetaNetX MNXR28723.
- CDP-1,2-dianteisoheptadecanoylglycerol (14-methyl-hexadecanoyl, anteiso-C17) + L-serine => CMP + H+ + Phosphatidylserine (14-methyl-hexadecanoyl, anteiso-C17) in the cytosol. anteisoheptadecanoyl-CDPdiacylglycerol-serine O-phosphatidyltransferase (EC 2.7.8.8), encoded by EC2730450_RS15270. MetaNetX MNXR28684.
- H+ + Phosphatidylserine (14-methyl-hexadecanoyl, anteiso-C17) => CO2 + Phosphatidylethanolamine (14-methyl-hexadecanoyl, anteiso-C17) in the cytosol. anteisoheptadecanoyl-phosphatidylserine decarboxylase (EC 4.1.1.65), encoded by EC2730450_RS24205. MetaNetX MNXR28690.
- Glycerol 3-phosphate + H+ + fa1coa,Iso-C14:0 CoA Isotetradecanoyl-CoA => 1-isotetradecanoyl-sn-glycerol 3-phosphate (12-methyl-tridecanoyl, iso-C14) + CoA in the cytosol. isotetradecanoyl-glycerol-3-phosphate O-acyltransferase (EC 2.3.1.15), encoded by (EC2730450_RS23600 or WP_001272796.1) or (EC2730450_RS18265 and EC2730450_RS07425). MetaNetX MNXR28664.